2-Acyl-sn-glycero-3-phosphoglycerol (N-C18:1) metabolism (SMP0682457)

Organism: Cytophaga hutchinsonii
Category: Metabolite Pathway / Metabolic
Propagated by homology from SMP0653543

Description
The metabolism of 1-Acyl-sn-glycero-3-phosphoethanolamine compounds represents a tightly coordinated sequence of biosynthetic and degradative processes that connect lipid metabolism with central carbon pathways such as glycolysis. The pathway typically begins with the formation of glycerol 3-phosphate, generated through the NADPH-dependent reduction of dihydroxyacetone phosphate (DHAP) by glycerol-3-phosphate dehydrogenase, linking the lipid pathway to glycolytic intermediates. This glycerol 3-phosphate then serves as a foundational scaffold for phospholipid biosynthesis. In the first acylation step, glycerol-3-phosphate acyltransferase transfers an acyl group from a corresponding acyl-CoA (such as lauroyl-, myristoyl-, or palmitoyl-CoA) to the sn-1 position, producing a lysophosphatidic acid (LysoPA) species. A second acyl chain, typically unsaturated, is added at the sn-2 position by 1-acylglycerol-3-phosphate O-acyltransferase, forming a fully acylated phosphatidic acid (PA). This PA is then activated by CDP-diglyceride synthetase using cytidine triphosphate (CTP) to yield CDP-diacylglycerol (CDP-DG), a key intermediate in the biosynthesis of phospholipids. Through the action of phosphatidylserine synthase, L-serine is incorporated to form phosphatidylserine (PS), which is subsequently decarboxylated by phosphatidylserine decarboxylase to produce phosphatidylethanolamine (PE). This PE can then undergo N-acylation of its ethanolamine headgroup, catalyzed by phospholipase A1, which transfers an additional acyl group (often saturated) from an acyl-CoA to form 1-Acyl-sn-glycero-3-phosphoethanolamine (N-acyl-PE). At this point, the N-acyl-PE molecule may function as a membrane-associated signaling or structural lipid. However, it can also be routed back into central metabolism. Glycerophosphoryl diester phosphodiesterase hydrolyzes the compound to yield 1-acyl-sn-glycerol 3-phosphate, ethanolamine, and a proton. The liberated ethanolamine is further catabolized by ethanolamine ammonia-lyase, which converts it into acetaldehyde and ammonia. Acetaldehyde is then oxidized by acetaldehyde dehydrogenase in the presence of NAD⁺ and Coenzyme A to form acetyl-CoA, a core metabolic intermediate that feeds directly into the TCA cycle or glycolysis via the acetyl-CoA.